34062.0 (lanl/friendlyNets): Glycolysis / Gluconeogenesis
Organism: Faucicola osloensis
15 reactions and 19 genes.
The model file names no subsystems; reactions are grouped by the subsystem or pathway that their identifiers have in BiGG, VMH, KEGG or MetaCyc, so a group may be only a fragment of its pathway.

- beta-D-Glucose 6-phosphate <-> D-fructose-6-phosphate in the cytosol. beta-D-Glucose 6-phosphate ketol-isomerase (EC 5.3.1.9), encoded by WP_062334812.1.
- NAD + L-Lactate <-> NADH + Pyruvate + H+ in the cytosol. (S)-Lactate:NAD+ oxidoreductase (EC 1.1.1.27), encoded by lldD [WP_062330078.1].
- Pyruvate + TPP + H+ -> CO2 + 2-Hydroxyethyl-ThPP in the cytosol. pyruvate:thiamin diphosphate acetaldehydetransferase (decarboxylating) (EC 1.2.4.1, 2.2.1.6, 4.1.1.1), encoded by aceE [WP_062330505.1] or (ilvN [WP_007116784.1] and AXE82_RS00740 [WP_172460509.1]).
- Lipoamide + 2-Hydroxyethyl-ThPP <-> TPP + S-Acetyldihydrolipoamide in the cytosol. 2-(alpha-Hydroxyethyl)thiamine diphosphate:lipoamide (EC 1.2.4.1), encoded by aceE [WP_062330505.1].
- Acetyl-CoA + Dihydrolipoamide <-> CoA + S-Acetyldihydrolipoamide in the cytosol. acetyl-CoA:enzyme N6-(dihydrolipoyl)lysine S-acetyltransferase (EC 2.3.1.12), encoded by AXE82_RS01385 [WP_082741382.1].
- 2-Phospho-D-glycerate <-> 3-Phosphoglycerate in the cytosol. 2-Phospho-D-glycerate 2,3-phosphomutase (EC 5.4.2.1, 5.4.2.11, 5.4.2.12), encoded by gpmI [WP_062330920.1].
- 3-Phosphoglycerate + ATP <-> ADP + 1,3-Bisphospho-D-glycerate in the cytosol. ATP:3-phospho-D-glycerate 1-phosphotransferase (EC 2.7.2.3), encoded by AXE82_RS01000 [WP_062330382.1].
- NAD + Phosphate + Glyceraldehyde3-phosphate <-> 1,3-Bisphospho-D-glycerate + NADH + H+ in the cytosol. D-Glyceraldehyde-3-phosphate:NAD+ oxidoreductase(phosphorylating) (EC 1.2.1.12, 1.2.1.59), encoded by AXE82_RS00380 [WP_082741374.1].
- NADPH + H+ + 1,3-Bisphospho-D-glycerate -> NADP + Phosphate + Glyceraldehyde3-phosphate in the cytosol. D-Glyceraldehyde-3-phosphate:NADP+ oxidoreductase(phosphorylating) (EC 1.2.1.13, 1.2.1.59), encoded by AXE82_RS02715 [WP_062331141.1].
- Glyceraldehyde3-phosphate <-> Glycerone-phosphate in the cytosol. D-glyceraldehyde-3-phosphate aldose-ketose-isomerase (EC 5.3.1.1), encoded by tpiA [WP_062332394.1].
- Ethanol + NAD <-> NADH + H+ + Acetaldehyde in the cytosol. Ethanol:NAD+ oxidoreductase (EC 1.1.1.1, 1.1.1.71), encoded by AXE82_RS04885 [WP_082741413.1] or mdh [WP_062330084.1].
- H2O + NAD + Acetaldehyde -> NADH + Acetate + 2 H+ in the cytosol. Acetaldehyde:NAD+ oxidoreductase (EC 1.2.1.3, 1.2.1.5), encoded by AXE82_RS11570 [WP_062335176.1] or exaC [WP_062330076.1] or AXE82_RS04680 [WP_082741412.1].
- ATP + CoA + Acetate -> PPi + AMP + Acetyl-CoA + H+ in the cytosol. Acetate:CoA ligase (AMP-forming) (EC 6.2.1.1), encoded by acs [WP_062333562.1].
- 2-Phospho-D-glycerate <-> H2O + Phosphoenolpyruvate in the cytosol. 2-phospho-D-glycerate hydro-lyase (phosphoenolpyruvate-forming) (EC 4.2.1.11), encoded by eno [WP_062333789.1].
- Glucose-1-phosphate <-> D-glucose-6-phosphate in the cytosol. alpha-D-Glucose 1-phosphate 1,6-phosphomutase (EC 5.4.2.2, 5.4.2.5), encoded by AXE82_RS09870 [WP_062334230.1].

Genes: aceE, AXE82_RS00380, AXE82_RS11570, exaC, AXE82_RS04680, WP_062334812.1, lldD, tpiA, AXE82_RS01385, AXE82_RS01000, gpmI, AXE82_RS04885, mdh, ilvN, AXE82_RS00740, eno, acs, AXE82_RS02715, AXE82_RS09870